One subsystem of iRno_heart (BonnieDougherty/Cardiotoxicity), a genome-scale metabolic model of an organism or community that the file does not name: 11 reactions and 9 genes.

reaction | equation | compartment | EC | gene rule | PMID
RCR10458 | H2O + UDP-glucuronate → D-glucuronate 1-phosphate + UMP | cytosol | 2.4.1.117 | 295051 | -
RCR10459 | D-glucuronate 1-phosphate + H2O → glucuronate + Pi | cytosol | - | - | -
RCR11065 | glucuronate + H+ + NADPH ⇌ L-gulonate + NADP+ | cytosol | 1.1.1.2 | 78959 | 1748675
RCR11062 | 3-dehydro-L-gulonate + H+ + NADH ⇌ L-gulonate + NAD+ | cytosol | - | 290277 | 6821187
RCR11063 | 3-dehydro-L-gulonate ⇌ CO2 + L-xylulose | cytosol | - | - | -
RCR11055 | H+ + L-xylulose + NADPH → NADP+ + xylitol | cytosol | 1.1.1.10 | 171408 | 28341, 4397414, 6821187
RCR10280 | NAD+ + xylitol → H+ + L-xylulose + NADH | cytosol | 1.1.1.15 | 29470 or 113956 | 13373783
RCR11060 | H+ + L-xylulose + NADH ⇌ L-arabitol + NAD+ | cytosol | - | - | -
RCR11057 | NAD+ + xylitol → D-xylulose + H+ + NADH | cytosol | 1.1.1.9 | 24788 | -
RCR13863 | dehydroascorbic acid + H2O ⇌ hydroxide + monodehydroascorbate | cytosol | - | - | 11160563
RCR13865 | dehydroascorbic acid + H+ + NADPH → ascorbate + NADP+ | cytosol | - | 114022 or 64045 | -

Genes: 29470, 113956, 295051, 171408, 24788, 290277, 78959, 114022, 64045

Subsystem: Vitamin C metabolism